One subsystem of Pseudomonas_aeruginosa_PA7_SEED_model (liaochen1988/Source_code_for_Pseudomonas_Metabolomics_Paper), a genome-scale metabolic model of Pseudomonas paraeruginosa PA7: 3 reactions and 9 genes.
The model file names no subsystems; reactions are grouped by the subsystem or pathway that their identifiers have in BiGG, VMH, KEGG or MetaCyc, so a group may be only a fragment of its pathway.

1. R Butane 2 3 diol NAD oxidoreductase, EC 1.1.1.4
   NAD + BDOH ⇌ NADH + H+ + ACTN  (cytosol_0)
   Genes: fig|287.6657.peg.924

2. Acetoin racemase, EC 5.1.2.4
   ACTN ⇌ (S)-Acetoin  (cytosol_0)
   Genes: fig|287.6657.peg.752

3. Acetoacetate:CoA ligase (AMP-forming), EC 6.2.1.16
   ATP + CoA + Acetoacetate → PPi + AMP + H+ + Acetoacetyl-CoA  (cytosol_0)
   Genes: fig|287.6657.peg.3248 or ((fig|287.6657.peg.1792 or fig|287.6657.peg.1224 or fig|287.6657.peg.3604 or fig|287.6657.peg.1793 or fig|287.6657.peg.3953) and fig|287.6657.peg.2633)

Subsystem: Butanoate metabolism